AGORA2 Escherichia coli PA33: Folate metabolism
Organism: Escherichia coli PA33
24 reactions and 19 genes.

- chorismate + L-glutamine => 4-amino-4-deoxychorismate + L-glutamate in the cytosol. 4-amino-4-deoxychorismate synthase (EC 2.6.1.85), encoded by 1005504.3.2369_22.peg or 1005504.3.4068_21.peg.
- 4-amino-4-deoxychorismate => 4-Aminobenzoate + H+ + Pyruvate in the cytosol. 4-aminobenzoate synthase (EC 4.1.3.38), encoded by 1005504.3.1445.peg.
- 2-Amino-4-hydroxy-6-hydroxymethyl-7,8-dihydropteridine + 4-Aminobenzoate => Dihydropteroate + H2O in the cytosol. dihydropteroate synthase (EC 2.5.1.15), encoded by ECPA33_RS06290.
- ATP + Dihydropteroate + L-glutamate => ADP + 7,8-Dihydrofolate + H+ + phosphate in the cytosol. dihydrofolate synthase (EC 6.3.2.12), encoded by 1005504.3.3000_11_19.peg.
- 7,8-Dihydrofolate + NADP+ <=> Folate + NADPH in the cytosol. dihydrofolate reductase (EC 1.5.1.3), encoded by ECPA33_RS14400 or ECPA33_RS24450.
- 7,8-Dihydrofolate + H+ + NADPH <=> NADP+ + 5,6,7,8-Tetrahydrofolate in the cytosol. Dihydrofolate Reductase (EC 1.5.1.3), encoded by 1005504.3.108_12.peg.
- ATP + L-glutamate + 5,6,7,8-Tetrahydrofolate => ADP + H+ + phosphate + Tetrahydrofolyl-[Glu](2) in the cytosol. TetrahydrofolateL-glutamate gamma-ligase (ADP-forming) (EC 6.3.2.17), encoded by 1005504.3.3000_11_19.peg.
- 2-Amino-4-hydroxy-6-hydroxymethyl-7,8-dihydropteridine diphosphate + 4-Aminobenzoate => Dihydropteroate + Diphosphate in the cytosol. dihydropteroate synthase (EC 2.5.1.15), encoded by 1005504.3.3910.peg.
- 10-Formyltetrahydrofolate + ATP + 4 L-glutamate => 10-formyltetrahydrofolate-[Glu](5) + ADP + 3 H2O + H+ + phosphate in the cytosol. Folylpolyglutamate Synthetase (10Fthf) (EC 6.3.2.17), encoded by ECPA33_RS10470 and ECPA33_RS10470.
- 7,8-dihydroneopterin 3-triphosphate(4-) + 3 H2O => Dihydroneopterin + 2 H+ + 3 phosphate in the cytosol. alkaline phosphatase (Dihydroneopterin) (EC 3.1.3.1), encoded by ECPA33_RS22660.
- Dihydroneopterin => 2-Amino-4-hydroxy-6-hydroxymethyl-7,8-dihydropteridine + glycolaldehyde in the cytosol. dihydroneopterin aldolase (EC 4.1.2.25), encoded by 1005504.3.3792_7.peg.
- 2-Amino-4-hydroxy-6-hydroxymethyl-7,8-dihydropteridine + ATP => 2-Amino-4-hydroxy-6-hydroxymethyl-7,8-dihydropteridine diphosphate + AMP + H+ in the cytosol. 2-amino-4-hydroxy-6-hydroxymethyldihydropteridine diphosphokinase (EC 2.7.6.3), encoded by 1005504.3.203.peg.
- meso-2,6-Diaminoheptanedioate + H2O + NADP+ <=> H+ + L-2-Amino-6-oxopimelate + NADPH + Ammonium in the cytosol. Meso-diaminopimelate D-dehydrogenase (EC 1.4.1.16), encoded by 1005504.3.3551.peg.
- 7,8-dihydroneopterin 3-triphosphate(4-) + H2O => Dihydroneopterin monophosphate + H+ + Diphosphate in the cytosol. Dihydroneopterin triphosphate pyrophosphatase (EC 3.6.1.-), no gene assigned.
- Dihydroneopterin monophosphate + H2O => Dihydroneopterin + phosphate in the cytosol. Dihydroneopterin monophosphate dephosphorylase (EC 3.6.1.-), no gene assigned.
- 5-formyltetrahydrofolate(2-) + ATP => ADP + 5,10-Methenyltetrahydrofolate + phosphate in the cytosol. 5-Formethyltetrahydrofolate Cyclo-Ligase (EC 6.3.3.2), encoded by ECPA33_RS07575.
- H2O + 5,10-Methenyltetrahydrofolate <=> 10-Formyltetrahydrofolate + H+ in the cytosol. Methenyltetrahydrofolate Cyclohydrolase (EC 3.5.4.9), encoded by ECPA33_RS21910 and ECPA33_RS21910.
- 10-Formyltetrahydrofolate + H2O => Formate + H+ + 5,6,7,8-Tetrahydrofolate in the cytosol. formyltetrahydrofolate deformylase (EC 3.5.1.10), encoded by ECPA33_RS16855.
- 5,10-Methylenetetrahydrofolate + NADP+ <=> 5,10-Methenyltetrahydrofolate + NADPH in the cytosol. Methylenetetrahydrofolate Dehydrogenase (NADP) (EC 1.5.1.5), encoded by ECPA33_RS21910 and ECPA33_RS21910.
- 5-Methyltetrahydrofolate + NADP+ <=> 2 H+ + 5,10-Methylenetetrahydrofolate + NADPH in the cytosol. methylenetetrahydrofolate reductase NADPH2 (EC 1.5.1.20), encoded by ECPA33_RS02360.
- GTP + H2O => Formamidopyrimidine nucleoside triphosphate in the cytosol. GTP 7, 8-8, 9-Dihydrolase (EC 3.5.4.16), encoded by ECPA33_RS11225.
- Formamidopyrimidine nucleoside triphosphate + H2O => 2,5-Diaminopyrimidine nucleoside triphosphate + Formate + H+ in the cytosol. Formamidopyrimidine Nucleoside Triphosphate 7, 8-8, 9-Dihydrolase (EC 3.5.4.16), encoded by ECPA33_RS11225.
- 2,5-Diaminopyrimidine nucleoside triphosphate => 2,5-Diamino-6-(5-triphosphoryl-3,4-trihydroxy-2-oxopentyl)- amino-4-oxopyrimidine in the cytosol. GTP 7, 8-8, 9-Dihydrolase (EC 3.5.4.16), encoded by ECPA33_RS11225.
- 7,8-dihydroneopterin 3-triphosphate(4-) + H2O => 2,5-Diamino-6-(5-triphosphoryl-3,4-trihydroxy-2-oxopentyl)- amino-4-oxopyrimidine in the cytosol. 2-Amino-4-Hydroxy-6- (Erythro-1, 2, 3-Trihydroxypropyl) Dihydropteridine Triphosphate 7, 8-8, 9-Dihydrolase (EC 3.5.4.16), encoded by ECPA33_RS11225.

Genes: 1005504.3.1445.peg, 1005504.3.2369_22.peg, 1005504.3.4068_21.peg, ECPA33_RS22660, 1005504.3.3551.peg, ECPA33_RS14400, ECPA33_RS24450, 1005504.3.108_12.peg, 1005504.3.3000_11_19.peg, 1005504.3.3792_7.peg, ECPA33_RS06290, 1005504.3.3910.peg, ECPA33_RS10470, ECPA33_RS07575, ECPA33_RS16855, 1005504.3.203.peg, ECPA33_RS02360, ECPA33_RS21910, ECPA33_RS11225